AGORA2 Staphylococcus aureus subsp aureus MRGR3: Butanoate metabolism
Organism: Staphylococcus aureus subsp aureus MRGR3
5 reactions and 5 genes.

- (S)-2-Acetolactate + H+ → (R)-Acetoin + CO2 in the cytosol. acetolactate decarboxylase (EC 4.1.1.5), encoded by MRGR3_RS12705 or MRGR3_RS09345.
- (R)-Acetoin + CoA + NAD+ ⇌ Acetaldehyde + Acetyl-CoA + H+ + NADH in the cytosol. acetoin dehydrogenase complex (EC 2.3.1.190), no gene assigned.
- R R 2 3 Butanediol + NAD+ ⇌ (R)-Acetoin + H+ + NADH in the cytosol. R R butanediol dehydrogenase (EC 1.1.1.4), encoded by MRGR3_RS13710.
- crotonoyl-CoA(4-) + H+ + NADH ⇌ Butanoyl-CoA + NAD+ in the cytosol. acyl-CoA dehydrogenase (butanoyl-CoA) (EC 1.3.8.1), encoded by MRGR3_RS12295 or MRGR3_RS18310.
- H+ + trans-Hex-2-enoyl-CoA + NADH ⇌ Hexanoyl-CoA (n-C6:0CoA) + NAD+ in the cytosol. acyl-CoA dehydrogenase (hexanoyl-CoA) (EC 1.3.8.1), encoded by MRGR3_RS12295.

Genes: MRGR3_RS12705, MRGR3_RS09345, MRGR3_RS12295, MRGR3_RS18310, MRGR3_RS13710